Protein modification in Homo sapiens
Subsystem of humanGEM (SysBioChalmers/EnzymeConstrained_humanModels), a genome-scale metabolic model of Homo sapiens. It holds 10 reactions and 235 genes.

- asparagine -> [protein]-L-asparagine + H2O in the cytosol. HMR_7282, no gene assigned.
- tyrosine -> [protein]-L-tyrosine + H2O in the cytosol. HMR_7616, no gene assigned.
- [protein]-L-tyrosine + ATP -> [protein]-tyrosine-phosphate + ADP in the cytosol. HMR_7617 (EC 2.7.10.1, 2.7.10.2, 2.7.12.1, 2.7.12.2), encoded by (ERBB2 and EGFR) or (MAP2K2 and MAP2K1) or (PTK2B and EPHA1 and LCK) or (FLT4 and KDR) or FGR or MATK or DYRK4 or BTK or FYN or CLK1 or INSRR or MUSK or MAP2K3 or EPHA3 or ROS1 or STYK1 or TNK2 or LTK or ERBB3 or MAP2K4 or TIE1 or FGFR2 or FGFR3 or TESK2 or EPHA8 or TXK or MAP2K7 or FGFR1 or EPHA6 or TYRO3 or JAK2 or ABL1 or PTK6 or HCK or BMX or FLT1 or CSK or DYRK1B or TYK2 or JAK3 or MET or EPHB6 or TESK1 or MAP2K6 or FRK or PTK7 or TTK or CLK4 or ITK or PDGFRB or ZAP70 or EPHA4 or TEK or FLT3 or SRMS or DYRK2 or EPHB2 or PDGFRA or EPHA7 or TEC or BLK or ENSG00000137332 or MAP2K5 or IGF1R or NTRK3 or LMTK3 or EPHA2 or ABL2 or DYRK3 or EPHA5 or NTRK2 or FER or MERTK or EPHB1 or KIT or DYRK1A or FGFR4 or JAK1 or DDR2 or RYK or MST1R or LMTK2 or SYK or RET or AXL or SPRYD3 or PBK or ROR2 or PTK2 or ALK or INSR or PEAK1 or TNK1 or YES1 or CLK2 or ERBB4 or CLK3 or FES or CSF1R or EPHB3 or EPHA10 or ROR1 or EPHB4 or SRC or NTRK1 or DDR1 or ENSG00000215522 or ENSG00000223680 or ENSG00000229767 or ENSG00000230456 or ENSG00000234078 or INSL3 or LYN or ENSG00000261893 or PRAG1 or ENSG00000275482 or ENSG00000281320 or ENSG00000283781 or ENSG00000284816 or ENSG00000285369.
- [protein]-tyrosine-phosphate + H2O -> [protein]-L-tyrosine + Pi in the cytosol. HMR_7618 (EC 3.1.3.48), encoded by PTPRN or PTPRU or EYA2 or PTPN3 or PTPN21 or PTPN18 or PTPN23 or CDC14A or DUSP13B or PTPRH or PTPRC or CDC14B or DUSP12 or SSH1 or PTPN4 or MTMR3 or CDKN3 or CDC25B or EYA1 or PTPRS or PTPRZ1 or DUSP3 or PTPMT1 or PTPN5 or DUSP16 or PTPN6 or PTP4A1 or EYA4 or EPM2A or DUSP22 or DNAJC6 or DUSP1 or DUSP4 or PTPRB or PTPN12 or STYXL1 or DUSP9 or PTPRE or PTPRA or DUSP26 or PTPN22 or DUSP5 or DUSP6 or SSH2 or PTPRF or DUSP10 or ACP1 or PTPN7 or DUSP11 or PTPRG or PTPRJ or DUSP15 or PTPRO or PTPN14 or PTPRK or PTPRR or PTPRD or PTPRN2 or DUSP2 or PTPDC1 or EYA3 or CDC25C or DUSP23 or DUSP19 or PTPN13 or CDC25A or DUSP7 or DUSP18 or PTPN9 or FRMPD2 or SSH3 or PTPRM or PTPN2 or PTPN11 or PTP4A2 or PTP4A3 or DUSP8 or DUSP28 or DUSP29 or DUSP21 or PTPRT or PTPN1 or STYXL2 or CHMP4A or ENSG00000262418 or ENSG00000273793 or ENSG00000273993 or TPTE or ENSG00000275575 or ENSG00000275932 or DUSP14 or ENSG00000278165 or ENSG00000280962 or ENSG00000281660 or ENSG00000282185 or ENSG00000282932 or ENSG00000285206 or ENSG00000285302.
- [protein]-L-tyrosine + PAPS <-> [protein]-tyrosine-O-sulfate + PAP in the cytosol. HMR_7619 (EC 2.8.2.20), encoded by TPST2 or TPST1.
- [protein]-omega-N-(ADP-D-ribosyl)-L-arginine + H2O -> [protein]-L-arginine + ADP-ribose in the cytosol. HMR_7624 (EC 3.2.2.19), encoded by ADPRH.
- [protein]-L-arginine + H2O -> [protein]-L-citrulline + NH3 in the cytosol. HMR_7622 (EC 3.5.3.15), encoded by PADI2 or PADI3 or PADI1 or PADI4 or PADI6 or ENSG00000280549 or ENSG00000280908 or ENSG00000280949 or ENSG00000281459.
- [protein]-L-citrulline + H2O -> citrulline in the cytosol. HMR_9735, no gene assigned.
- H2O + N(omega)-(ADP-D-ribosyl)-L-arginine -> ADP-ribose + arginine in the cytosol. HMR_7626 (EC 3.2.2.19), encoded by ADPRH.
- arginine -> [protein]-L-arginine + H+ + H2O in the cytosol. HMR_7621, no gene assigned.